One subsystem of MGYG000308428.gff (ParkinsonLab/ChickenGIT_modeling), a genome-scale metabolic model of an organism or community that the file does not name: 23 reactions and 2 genes.

1. 2,5-dioxopentanoate:NADP+ 5-oxidoreductase, EC 1.2.1.3, 1.1.1.70
   H2O + NADP + 2,5-Dioxopentanoate <-> 2 H+ + NADPH + 2-Oxoglutarate  (cytosol)
   Genes: MGYG000308428_58_14030_15451
   KEGG R00264; MetaNetX MNXR106443

2. Acetaldehyde:NAD+ oxidoreductase, EC 1.2.1.3, 1.1.1.70
   H2O + NAD + Acetaldehyde -> 2 H+ + NADH + Acetate  (cytosol)
   Genes: MGYG000308428_58_14030_15451
   KEGG R00710; MetaNetX MNXR95749

3. 3-aminopropanal:NAD+ oxidoreductase, EC 1.2.1.19, 1.5.1.35
   2 H+ + NADH + beta-Alanine <-> H2O + NAD + 3-Aminopropanal  (cytosol)
   Genes: MGYG000308428_58_14048_15466
   KEGG R00904; MetaNetX MNXR95748

4. D-Glyceraldehyde:NAD+ oxidoreductase, EC 1.2.1.3, 1.1.1.70
   H2O + NAD + D-Glyceraldehyde -> 2 H+ + NADH + Glycerate  (cytosol)
   Genes: MGYG000308428_58_14030_15451
   KEGG R01752; MetaNetX MNXR100310

5. 4-Aminobutyraldehyde:NAD+ oxidoreductase, EC 1.2.1.3, 1.1.1.70
   H2O + NADP + 4-Aminobutanal -> 2 H+ + NADPH + GABA  (cytosol)
   Genes: MGYG000308428_58_14030_15451
   KEGG R01986; MetaNetX MNXR94991

6. 4-aminobutanal:NAD+ 1-oxidoreductase, EC 1.2.1.19, 1.5.1.35
   H2O + NAD + 4-Aminobutanal -> 2 H+ + NADH + GABA  (cytosol)
   Genes: MGYG000308428_58_14048_15466
   KEGG R02549; MetaNetX MNXR95191

7. Indole-3-acetaldehyde:NAD+ oxidoreductase, EC 1.2.1.3, 1.1.1.70
   H2O + NAD + Indoleacetaldehyde <-> 2 H+ + NADH + Indoleacetate  (cytosol)
   Genes: MGYG000308428_58_14030_15451
   KEGG R02678; MetaNetX MNXR95744

8. 2-Propyn-1-al:NAD+ oxidoreductase, EC 1.2.1.3, 1.1.1.70
   H2O + NAD + 2-Propyn-1-al <-> 2 H+ + NADH + Propynoate  (cytosol)
   Genes: MGYG000308428_58_14030_15451
   KEGG R02940; MetaNetX MNXR107839

9. D-Glucuronolactone:NAD+ oxidoreductase, EC 1.2.1.3, 1.1.1.70
   2 H2O + NAD + Glucurone -> 3 H+ + NADH + D-Glucarate  (cytosol)
   Genes: MGYG000308428_58_14030_15451
   KEGG R02957; MetaNetX MNXR95753

10. 4-Trimethylammoniobutanal:NAD+ 1-oxidoreductase, EC 1.2.1.3, 1.1.1.70
   H2O + NAD + 4-Trimethylammoniobutanal <-> 2 H+ + NADH + gamma-butyrobetaine  (cytosol)
   Genes: MGYG000308428_58_14030_15451
   KEGG R03283; MetaNetX MNXR108074

11. 3,4-Dihydroxyphenylacetaldehyde:NAD+ oxidoreductase, EC 1.2.1.3, 1.1.1.70
   H2O + NAD + Protocatechuatealdehyde <-> 2 H+ + NADH + Homoprotocatechuate  (cytosol)
   Genes: MGYG000308428_58_14030_15451
   KEGG R03300; MetaNetX MNXR94831

12. (S)-Methylmalonate semialdehyde:NAD+ oxidoreductase, EC 1.2.1.3, 1.1.1.70
   H2O + NAD + 3-Oxo-2-methylpropanoate <-> 2 H+ + NADH + Methylmalonate  (cytosol)
   Genes: MGYG000308428_58_14030_15451

13. Imidazole acetaldehyde:NAD+ oxidoreductase, EC 1.2.1.3, 1.1.1.70
   H2O + NAD + Imidazole acetaldehyde <-> 2 H+ + NADH + 4-Imidazoleacetate  (cytosol)
   Genes: MGYG000308428_58_14030_15451
   KEGG R04065; MetaNetX MNXR95745

14. 3alpha,7alpha-Dihydroxy-5beta-cholestan-26-al:NAD+ oxidoreductase, EC 1.2.1.3, 1.1.1.70
   H2O + NAD + 3alpha,7alpha-Dihydroxy-5beta-cholestan-26-al <-> 2 H+ + NADH + 3alpha,7alpha-Dihydroxy-5beta-cholestanate  (cytosol)
   Genes: MGYG000308428_58_14030_15451
   KEGG R04506; MetaNetX MNXR108934

15. 3,4-Dihydroxymandelaldehyde:NAD+ oxidoreductase, EC 1.2.1.3, 1.1.1.70
   H2O + NAD + 3,4-Dihydroxymandelaldehyde <-> 2 H+ + NADH + Dihydroxymandelic acid  (cytosol)
   Genes: MGYG000308428_58_14030_15451
   KEGG R04882; MetaNetX MNXR109188

16. 3-Methoxy-4-hydroxyphenylglycolaldehyde:NAD+ oxidoreductase, EC 1.2.1.3, 1.1.1.70
   H2O + NAD + 3-Methoxy-4-hydroxyphenylglycolaldehyde <-> 2 H+ + NADH + Vanillylmandelic acid  (cytosol)
   Genes: MGYG000308428_58_14030_15451
   KEGG R04891; MetaNetX MNXR109196

17. 5-Hydroxyindoleacetaldehyde:NAD+ oxidoreductase, EC 1.2.1.3, 1.1.1.70
   H2O + NAD + 5-Hydroxyindoleacetaldehyde <-> 2 H+ + NADH + 5-Hydroxyindoleacetate  (cytosol)
   Genes: MGYG000308428_58_14030_15451
   KEGG R04903; MetaNetX MNXR109205

18. N4-Acetylaminobutanal:NAD+ oxidoreductase, EC 1.2.1.3, 1.1.1.70
   H2O + NAD + N4-Acetylaminobutanal <-> 2 H+ + NADH + 4-Acetamidobutanoate  (cytosol)
   Genes: MGYG000308428_58_14030_15451
   KEGG R05050; MetaNetX MNXR101805

19. Chloroacetaldehyde:NAD+ oxidoreductase, EC 1.2.1.3, 1.1.1.70
   H2O + NAD + 2-Chloroethanal <-> 2 H+ + NADH + Chloroacetic acid  (cytosol)
   Genes: MGYG000308428_58_14030_15451
   KEGG R05286; MetaNetX MNXR109457

20. Aldehyde:NAD+ oxidoreductase, EC 1.2.1.3, 1.1.1.70
   H2O + NAD + Perillaldehyde <-> 2 H+ + NADH + Perillic acid  (cytosol)
   Genes: MGYG000308428_58_14030_15451
   KEGG R06366; MetaNetX MNXR110183

21. 1-octanal dehydrogenase (NAD+), EC 1.2.1.3, 1.1.1.70
   H2O + NAD + octanal <-> 2 H+ + NADH + octanoate  (cytosol)
   Genes: MGYG000308428_58_14030_15451
   MetaNetX MNXR95760

22. fatty aldehyde dehydrogenase, EC 1.2.1.3, 1.1.1.70
   H2O + NAD + 1-Octanal <-> 2 H+ + NADH + octanoate  (cytosol)
   Genes: MGYG000308428_58_14030_15451

23. 3-Butyn-1-al:NAD+ oxidoreductase, EC 1.2.1.3, 1.1.1.70
   H2O + NAD + 3-Butyn-1-al <-> 2 H+ + NADH + 3-Butynoate  (cytosol)
   Genes: MGYG000308428_58_14030_15451

Subsystem: octane oxidation